A KEGG organism pathway
Organism: Streptococcus pneumoniae JJA (serotype 14) (Prokaryotes > Bacteria > Bacilli > Streptococcus)
The steps and any description are KEGG's general ones. This genome's genes are matched to them by orthology.

Reactions
- 1-Hydroxymethylnaphthalene => 1-Naphthaldehyde. 1-Hydroxymethylnaphthalene + NAD+ <=> 1-Naphthaldehyde + NADH + H+ (R06917, EC 1.1.1.1). Catalysed by acetaldehyde dehydrogenase / alcohol dehydrogenase: SPJ_2031; alcohol dehydrogenase, propanol-preferring: SPJ_0293.
- (2-Naphthyl)methanol => 2-Naphthaldehyde. (2-Naphthyl)methanol + NAD+ <=> 2-Naphthaldehyde + NADH + H+ (R06927, EC 1.1.1.1). Catalysed by acetaldehyde dehydrogenase / alcohol dehydrogenase: SPJ_2031; alcohol dehydrogenase, propanol-preferring: SPJ_0293.

This pathway is Naphthalene degradation - Streptococcus pneumoniae JJA (serotype 14).
KEGG pathway sjj00626
Class: Metabolism > Xenobiotics biodegradation and metabolism
